A KEGG organism pathway
Organism: Rhizobium etli CFN 42 (Prokaryotes > Bacteria > Alphaproteobacteria > Rhizobium)
Derived from the reference map by orthology, which does not show that the pathway is active here.

## Interactions and regulation (reference wiring, genes placed by orthology)
Key: -> activation, -| inhibition, => induced expression, =| repressed expression, --- binding, -+- dissociation, ..> indirect effect, -/- lost interaction, ... state change.
RHE_CH00723 [prtC] -| LL-37
RHE_CH03411 [acrA] --- RHE_CH03412 [acrB]
lpxA -> KDO2-lipid A

## Genes
RHE_CH00723: probable metallopeptidase protein [K01406; EC 3.4.24.40]
amiC (RHE_CH01646): n-acetylmuramoyl-l-alanine amidase protein [K01448; EC 3.5.1.28]
RHE_PD00021: serine protease DO-like protein [K04771; EC 3.4.21.107]
degPch2 (RHE_CH01293): serine protease DO-like protein [K04771; EC 3.4.21.107]
degPch1 (RHE_CH01120): serine protease DO-like protein [K04771; EC 3.4.21.107]
degPch4 (RHE_CH02795): serine protease DO-like protein [K04771; EC 3.4.21.107]
ppiA (RHE_CH02114): peptidyl prolyl cis-trans isomerase A signal peptide protein [K03767; EC 5.2.1.8]
RHE_CH03411: probable protein secretion protein, HlyD family [K03585]
RHE_CH03412: probable multidrug efflux transporter protein [K18138]
lpxA (RHE_CH01923): acyl-[acyl-carrier-protein]-UDP-N-acetylglucosamin e O-acyltransferase protein [K00677; EC 2.3.1.129]
RHE_CH03486: hypothetical conserved protein [K14205; EC 2.3.2.3]

This pathway is Cationic antimicrobial peptide (CAMP) resistance - Rhizobium etli CFN 42.
KEGG pathway ret01503
Class: Human Diseases > Drug resistance: antimicrobial

Cationic antimicrobial peptides (CAMPs) play an important role in host defense against microbial infection and are key components of the innate immune response. These are found among all classes of life ranging from prokaryotes to humans. In addition to the natural peptides, thousands of synthetic variants have been produced. CAMPs weaken the integrity of the bacterial inner and outer membranes and subsequently kill bacterial cells. On the other hand, bacteria have developed a number of mechanisms against CAMPs. These resistance mechanisms include decreased affinity to CAMPs by substitution of anionic cell surface constituents with cationic molecules; biosynthesis and crosslinking of cell envelope components; external trapping mechanisms that bind or neutralize the CAMPs by direct secretion of proteins, or the release of CAMPs binding molecules from the host cell surface; membrane efflux pumps; and production of peptidases.
